Nitrogen metabolism in Enterobacter ludwigii
Subsystem of 299767.18 (emmamglass/ProbioticsAndWomensHealth), a genome-scale metabolic model of Enterobacter ludwigii. It holds 5 reactions and 13 genes.
The model file names no subsystems; reactions are grouped by the subsystem or pathway that their identifiers have in BiGG, VMH, KEGG or MetaCyc, so a group may be only a fragment of its pathway.
The model names genes by KEGG entries, such as elg:BH714_18150. These are probably homologs, not this organism's own genes.

reaction | equation | compartment | EC | gene rule | PMID
ATP:carbamate phosphotransferase | Carbamate + ATP <-> ADP + Carbamoylphosphate | cytosol | 2.7.2.2 | elg:BH714_18150 or elg:BH714_22380 or elg:BH714_17020 or eec:EcWSU1_00658 or haxi:HAALTHF_04080n | -
Hydroxylamine Reductase (Nadh) | Hydroxylamine + NADH + 2 H+ -> H2O + NAD + NH3 | cytosol | 1.7.1.10, 1.7.99.1 | elg:BH714_03395 | -
ethylnitronate:oxygen 2-oxidoreductase (nitrite-forming) | Ethylnitronate + O2 + H+ + FMNH2 <-> H2O + FMN + Acetaldehyde + Nitrite | cytosol | 1.13.12.16 | bao:BAMF_2926 or amij:EQM06_11510 | -
ammonium-hydroxide:NADP+ oxidoreductase | 3 NADH + 4 H+ + Nitrite -> NH4OH + H2O + 3 NAD | cytosol | 1.7.1.4 | eec:EcWSU1_02619 or kot:EH164_11600 or eec:EcWSU1_04167 or elg:BH714_13645 | -
reduced ferredoxin:dinitrogen oxidoreductase (ATP-hydrolysing) | N2 + 16 H2O + 16 ATP + 8 Reducedferredoxin <-> 16 ADP + 16 Phosphate + 2 NH3 + 6 H+ + 8 Oxidizedferredoxin + H2 | cytosol | 1.18.6.1 | dku:Desku_2205 | -

Genes: elg:BH714_18150, elg:BH714_22380, elg:BH714_17020, eec:EcWSU1_00658, haxi:HAALTHF_04080n, elg:BH714_03395, eec:EcWSU1_02619, kot:EH164_11600, eec:EcWSU1_04167, elg:BH714_13645, bao:BAMF_2926, amij:EQM06_11510, dku:Desku_2205